GCA_000165735.1 (dienerlab/2026_strain_course): L-valine biosynthesis
Organism: an organism or community that the file does not name
21 reactions and 4 genes.

1. L-Leucine:2-oxoglutarate aminotransferase, EC 2.6.1.6, 2.6.1.42
   2-Oxoglutarate + L-Leucine <=> L-Glutamate + 4MOP  (cytosol)

2. L-Valine:2-oxoglutarate aminotransferase, EC 2.6.1.6, 2.6.1.42
   2-Oxoglutarate + L-Valine <=> L-Glutamate + 3-Methyl-2-oxobutanoate  (cytosol)

3. L-Isoleucine:2-oxoglutarate aminotransferase, EC 2.6.1.6, 2.6.1.42
   2-Oxoglutarate + L-Isoleucine <=> L-Glutamate + 3MOP  (cytosol)

4. (R)-2,3-Dihydroxy-3-methylbutanoate:NADP+ oxidoreductase (isomerizing), EC 1.1.1.86
   NADP + (2R)-2,3-dihydroxy-3-methylbutanoate <=> H+ + NADPH + (2S)-2-hydroxy-2-methyl-3-oxobutanoate  (cytosol)
   Genes: GL538208_1_485

5. (S)-2-Acetolactate pyruvate-lyase (carboxylating), EC 2.2.1.6
   TPP + (2S)-2-hydroxy-2-methyl-3-oxobutanoate <=> Pyruvate + 2-Hydroxyethyl-ThPP  (cytosol)
   Genes: GL538208_1_486 or GL538208_1_789

6. pyruvate:pyruvate acetaldehydetransferase (decarboxylating), EC 2.2.1.6
   H+ + 2 Pyruvate => CO2 + ALCTT  (cytosol)
   Genes: GL538208_1_486 or GL538208_1_789

7. 2-Acetolactate pyruvate-lyase (carboxylating), EC 2.2.1.6
   ALCTT + TPP <=> Pyruvate + 2-Hydroxyethyl-ThPP  (cytosol)
   Genes: GL538208_1_486 or GL538208_1_789

8. pyruvate:thiamin diphosphate acetaldehydetransferase (decarboxylating), EC 2.2.1.6
   H+ + Pyruvate + TPP => CO2 + 2-Hydroxyethyl-ThPP  (cytosol)
   Genes: GL538208_1_486 or GL538208_1_789

9. (S)-2-Aceto-2-hydroxybutanoate pyruvate-lyase (carboxylating), EC 2.2.1.6
   2-Hydroxyethyl-ThPP + 2-Oxobutyrate <=> TPP + 2-Aceto-2-hydroxybutanoate  (cytosol)
   Genes: GL538208_1_486 or GL538208_1_789

10. (S)-2-Aceto-2-hydroxybutanoate:NADP+ oxidoreductase (isomerizing), EC 1.1.1.86
   2-Aceto-2-hydroxybutanoate <=> (R)-3-Hydroxy-3-methyl-2-oxopentanoate  (cytosol)
   Genes: GL538208_1_485

11. (R)-2,3-Dihydroxy-3-methylpentanoate:NADP+ oxidoreductase (isomerizing), EC 1.1.1.86
   NADP + 2,3-Dihydroxy-3-methylvalerate <=> H+ + NADPH + (R)-3-Hydroxy-3-methyl-2-oxopentanoate  (cytosol)
   Genes: GL538208_1_485

12. ketol-acid reductoisomerase (2-Acetolactate), EC 1.1.1.86
   H+ + NADPH + 2-Aceto-2-hydroxybutanoate <=> NADP + 2,3-Dihydroxy-3-methylvalerate  (cytosol)
   Genes: GL538208_1_485

13. (R)-2,3-Dihydroxy-3-methylpentanoate hydro-lyase, EC 4.2.1.9
   2,3-Dihydroxy-3-methylvalerate => H2O + 3MOP  (cytosol)
   Genes: GL538185_1_85

14. dihydroxy-acid dehydratase (2,3-dihydroxy-3-methylpentanoate), EC 4.2.1.9
   2,3-Dihydroxy-3-methylvalerate => H2O + (R)-2-Oxo-3-methylpentanoate  (cytosol)
   Genes: GL538185_1_85

15. pyruvate:2-oxobutanoate acetaldehydetransferase (decarboxylating), EC 2.2.1.6
   H+ + Pyruvate + 2-Oxobutyrate => CO2 + 2-Aceto-2-hydroxybutanoate  (cytosol)
   Genes: GL538208_1_486 or GL538208_1_789

16. pyruvate:pyruvate acetaldehydetransferase (decarboxylating), EC 2.2.1.6
   H+ + 2 Pyruvate => CO2 + (2S)-2-hydroxy-2-methyl-3-oxobutanoate  (cytosol)
   Genes: GL538208_1_486 or GL538208_1_789

17. (S)-2-Acetolactate methylmutase, EC 1.1.1.86
   (2S)-2-hydroxy-2-methyl-3-oxobutanoate <=> 2-Oxo-3-hydroxyisovalerate  (cytosol)
   Genes: GL538208_1_485

18. (R)-2,3-Dihydroxy-3-methylbutanoate:NADP+ oxidoreductase (isomerizing), EC 1.1.1.86
   NADP + 2,3-Dihydroxy-isovalerate <=> H+ + NADPH + 2-Oxo-3-hydroxyisovalerate  (cytosol)
   Genes: GL538208_1_485

19. 2,3-Dihydroxy-3-methylbutanoate:NADP+ oxidoreductase (isomerizing), EC 1.1.1.86
   H+ + ALCTT + NADPH => NADP + 2,3-Dihydroxy-isovalerate  (cytosol)
   Genes: GL538208_1_485

20. 2,3-Dihydroxy-3-methylbutanoate hydro-lyase, EC 4.2.1.9
   2,3-Dihydroxy-isovalerate => H2O + 3-Methyl-2-oxobutanoate  (cytosol)
   Genes: GL538185_1_85

21. (R)-2,3-Dihydroxy-3-methylbutanoate hydro-lyase, EC 4.2.1.9
   (2R)-2,3-dihydroxy-3-methylbutanoate => H2O + 3-Methyl-2-oxobutanoate  (cytosol)
   Genes: GL538185_1_85

Genes: GL538208_1_486, GL538208_1_789, GL538185_1_85, GL538208_1_485